A KEGG organism pathway
Organism: Pseudomonas syringae CC1557 (Prokaryotes > Bacteria > other Gammaproteobacteria > Pseudomonas)
The steps and any description are KEGG's general ones. This genome's genes are matched to them by orthology.

Reaction sequence 1
(1) L-Aspartate => 4-Phospho-L-aspartate. ATP + L-Aspartate <=> ADP + 4-Phospho-L-aspartate (R00480, EC 2.7.2.4). Catalysed by aspartate kinase: N018_07645.
(2) 4-Phospho-L-aspartate => L-Aspartate 4-semialdehyde. L-Aspartate 4-semialdehyde + Orthophosphate + NADP+ <=> 4-Phospho-L-aspartate + NADPH + H+ (R02291, EC 1.2.1.11). Catalysed by aspartate-semialdehyde dehydrogenase: N018_09260, N018_17980.
(3) L-Aspartate 4-semialdehyde => (2S,4S)-4-Hydroxy-2,3,4,5-tetrahydrodipicolinate. L-Aspartate 4-semialdehyde + Pyruvate <=> (2S,4S)-4-Hydroxy-2,3,4,5-tetrahydrodipicolinate + H2O (R10147, EC 4.3.3.7). Catalysed by 4-hydroxy-tetrahydrodipicolinate synthase: N018_18480.
(4) (2S,4S)-4-Hydroxy-2,3,4,5-tetrahydrodipicolinate => 2,3,4,5-Tetrahydrodipicolinate. 2,3,4,5-Tetrahydrodipicolinate + NAD+ + H2O <=> (2S,4S)-4-Hydroxy-2,3,4,5-tetrahydrodipicolinate + NADH + H+ (R04198, EC 1.17.1.8). Catalysed by 4-hydroxy-tetrahydrodipicolinate reductase: N018_04240. Alternatively: 2,3,4,5-Tetrahydrodipicolinate + NADP+ + H2O <=> (2S,4S)-4-Hydroxy-2,3,4,5-tetrahydrodipicolinate + NADPH + H+ (R04199, EC 1.17.1.8). Catalysed by 4-hydroxy-tetrahydrodipicolinate reductase: N018_04240.
(5) 2,3,4,5-Tetrahydrodipicolinate => N-Succinyl-2-L-amino-6-oxoheptanedioate. Succinyl-CoA + 2,3,4,5-Tetrahydrodipicolinate + H2O <=> CoA + N-Succinyl-2-L-amino-6-oxoheptanedioate (R04365, EC 2.3.1.117). Catalysed by 2,3,4,5-tetrahydropyridine-2,6-dicarboxylate N-succinyltransferase: N018_19020.
(6) N-Succinyl-2-L-amino-6-oxoheptanedioate <=> N-Succinyl-LL-2,6-diaminoheptanedioate. N-Succinyl-LL-2,6-diaminoheptanedioate + 2-Oxoglutarate <=> N-Succinyl-2-L-amino-6-oxoheptanedioate + L-Glutamate (R04475, EC 2.6.1.17). Catalysed by acetylornithine/N-succinyldiaminopimelate aminotransferase: N018_15600; N-succinyldiaminopimelate aminotransferase: N018_19005.
(7) N-Succinyl-LL-2,6-diaminoheptanedioate => LL-2,6-Diaminoheptanedioate. N-Succinyl-LL-2,6-diaminoheptanedioate + H2O <=> Succinate + LL-2,6-Diaminoheptanedioate (R02734, EC 3.5.1.18). Catalysed by succinyl-diaminopimelate desuccinylase: N018_19040.
(8) LL-2,6-Diaminoheptanedioate <=> meso-2,6-Diaminoheptanedioate (R02735, EC 5.1.1.7). Catalysed by diaminopimelate epimerase: dapF (N018_00745).
(9) meso-2,6-Diaminoheptanedioate => L-Lysine. meso-2,6-Diaminoheptanedioate <=> L-Lysine + CO2 (R00451, EC 4.1.1.20). Catalysed by diaminopimelate decarboxylase: N018_14385, N018_00750.

Further reactions
2-Oxoadipate <=> L-2-Aminoadipate. L-2-Aminoadipate + 2-Oxoglutarate <=> 2-Oxoadipate + L-Glutamate (R01939, EC 2.6.1.39). Catalysed by 2-aminoadipate transaminase: N018_08580.
meso-2,6-Diaminoheptanedioate => UDP-N-acetylmuramoyl-L-alanyl-gamma-D-glutamyl-meso-2,6-diaminopimelate. ATP + UDP-N-acetylmuramoyl-L-alanyl-D-glutamate + meso-2,6-Diaminoheptanedioate <=> ADP + Orthophosphate + UDP-N-acetylmuramoyl-L-alanyl-gamma-D-glutamyl-meso-2,6-diaminopimelate (R02788, EC 6.3.2.13). Catalysed by UDP-N-acetylmuramoyl-L-alanyl-D-glutamate--2,6-diaminopimelate ligase: N018_04680.
UDP-N-acetylmuramoyl-L-alanyl-gamma-D-glutamyl-meso-2,6-diaminopimelate => UDP-N-acetylmuramoyl-L-alanyl-D-glutamyl-6-carboxy-L-lysyl-D-alanyl-D-alanine. ATP + UDP-N-acetylmuramoyl-L-alanyl-gamma-D-glutamyl-meso-2,6-diaminopimelate + D-Alanyl-D-alanine <=> ADP + Orthophosphate + UDP-N-acetylmuramoyl-L-alanyl-D-glutamyl-6-carboxy-L-lysyl-D-alanyl-D-alanine (R04617, EC 6.3.2.10). Catalysed by UDP-N-acetylmuramoyl-tripeptide--D-alanyl-D-alanine ligase: N018_04685.
L-Homoserine <=> L-Aspartate 4-semialdehyde. L-Homoserine + NAD+ <=> L-Aspartate 4-semialdehyde + NADH + H+ (R01773, EC 1.1.1.3). Catalysed by homoserine dehydrogenase: N018_19250.
L-Homoserine <=> L-Aspartate 4-semialdehyde. L-Homoserine + NADP+ <=> L-Aspartate 4-semialdehyde + NADPH + H+ (R01775, EC 1.1.1.3). Catalysed by homoserine dehydrogenase: N018_19250.

The pathway described above: Lysine biosynthesis - Pseudomonas syringae CC1557
KEGG pathway psyr00300
Class: Metabolism > Amino acid metabolism

Modules complete in this genome
Lysine biosynthesis, succinyl-DAP pathway, aspartate => lysine (M00016)
